RNA degradation - Cyanobacterium sp. DS4
KEGG pathway cyd03018
Organism: Cyanobacterium sp. DS4 (Prokaryotes > Bacteria > Cyanobacteriota > Cyanobacterium)
The steps and any description are KEGG's general ones. This genome's genes are matched to them by orthology.
Only part of this genome's gene assignments is listed here.
Class: Genetic Information Processing > Folding, sorting and degradation

## Genes
  ppk1 (Dongsha4_11555): polyphosphate kinase [K00937; EC 2.7.4.1]
  eno (Dongsha4_09590): enolase 1/2/3 [K01689; EC 4.2.1.11]
  groL (Dongsha4_13860): chaperonin GroEL [K04077; EC 5.6.1.7]
  groL (Dongsha4_15260): chaperonin GroEL [K04077; EC 5.6.1.7]
  Dongsha4_09040: ribonuclease J [K12574; EC 3.1.-.-]
